One subsystem of phaeogem Thalassiosira pseudonana, a genome-scale metabolic model of Thalassiosira pseudonana: 3 reactions and 5 genes.

1. glutamate synthase
   2-oxoglutarate + L-glutamine + 2 a reduced ferredoxin [iron-sulfur] cluster + 2 H+ => 2 L-glutamate + 2 an oxidized ferredoxin [iron-sulfur] cluster  (cytosol)
   Genes: (THAPSDRAFT_269900) or (THAPSDRAFT_269160) or (THAPSDRAFT_29861)

2. 4-Aminobutanoate:2-oxoglutarate aminotransferase
   4-aminobutanoate + 2-oxoglutarate <=> L-glutamate + succinate semialdehyde  (cytosol)
   Genes: THAPSDRAFT_2775

3. L-Glutamate 1-carboxy-lyase
   H+ + L-glutamate => CO2 + 4-aminobutanoate  (cytosol)
   Genes: THAPSDRAFT_14772

Genes: THAPSDRAFT_2775, THAPSDRAFT_269900, THAPSDRAFT_269160, THAPSDRAFT_29861, THAPSDRAFT_14772

Subsystem: PWY-8346